A KEGG organism pathway
Organism: Aneurinibacillus sp. XH2 (Prokaryotes > Bacteria > Bacilli > Aneurinibacillus)
Genes are placed on KEGG's reference pathway by orthology. The organism may not use every step.

[Reaction sequence 1]
(1) Pyruvate => (S)-2-Acetolactate. (S)-2-Acetolactate + CO2 <=> 2 Pyruvate (R00226, EC 2.2.1.6). Catalysed by acetolactate synthase I/II/III large subunit: ACH33_03540, ACH33_04635; acetolactate synthase I/III small subunit: ACH33_03545.
(2) (S)-2-Acetolactate <=> 3-Hydroxy-3-methyl-2-oxobutanoic acid (R05071, EC 1.1.1.86). Catalysed by ketol-acid reductoisomerase: ACH33_03550.
(3) 3-Hydroxy-3-methyl-2-oxobutanoic acid => (R)-2,3-Dihydroxy-3-methylbutanoate. (R)-2,3-Dihydroxy-3-methylbutanoate + NADP+ <=> 3-Hydroxy-3-methyl-2-oxobutanoic acid + NADPH + H+ (R04440, EC 1.1.1.86). Catalysed by ketol-acid reductoisomerase: ACH33_03550.
- Alternative to steps 2-3: (S)-2-Acetolactate => (R)-2,3-Dihydroxy-3-methylbutanoate. (R)-2,3-Dihydroxy-3-methylbutanoate + NADP+ <=> (S)-2-Acetolactate + NADPH + H+ (R04439, EC 1.1.1.86). Catalysed by ketol-acid reductoisomerase: ACH33_03550.
(4) (R)-2,3-Dihydroxy-3-methylbutanoate => 3-Methyl-2-oxobutanoic acid. (R)-2,3-Dihydroxy-3-methylbutanoate <=> 3-Methyl-2-oxobutanoic acid + H2O (R04441, EC 4.2.1.9). Catalysed by dihydroxy-acid dehydratase: ACH33_14165.
(5) 3-Methyl-2-oxobutanoic acid <=> L-Valine. L-Valine + 2-Oxoglutarate <=> 3-Methyl-2-oxobutanoic acid + L-Glutamate (R01214, EC 2.6.1.42). Catalysed by branched-chain amino acid aminotransferase: ACH33_04265, ACH33_11580.
(6) New starting compound: 2-Oxobutanoate => (S)-2-Aceto-2-hydroxybutanoate. Pyruvate + 2-Oxobutanoate <=> (S)-2-Aceto-2-hydroxybutanoate + CO2 (R08648, EC 2.2.1.6). Catalysed by acetolactate synthase I/II/III large subunit: ACH33_03540, ACH33_04635; acetolactate synthase I/III small subunit: ACH33_03545.
(7) (S)-2-Aceto-2-hydroxybutanoate <=> (R)-3-Hydroxy-3-methyl-2-oxopentanoate (R05069, EC 1.1.1.86). Catalysed by ketol-acid reductoisomerase: ACH33_03550.
(8) (R)-3-Hydroxy-3-methyl-2-oxopentanoate => (R)-2,3-Dihydroxy-3-methylpentanoate. (R)-2,3-Dihydroxy-3-methylpentanoate + NADP+ <=> (R)-3-Hydroxy-3-methyl-2-oxopentanoate + NADPH + H+ (R05068, EC 1.1.1.86). Catalysed by ketol-acid reductoisomerase: ACH33_03550.
(9) (R)-2,3-Dihydroxy-3-methylpentanoate => (S)-3-Methyl-2-oxopentanoic acid. (R)-2,3-Dihydroxy-3-methylpentanoate <=> (S)-3-Methyl-2-oxopentanoic acid + H2O (R05070, EC 4.2.1.9). Catalysed by dihydroxy-acid dehydratase: ACH33_14165.
(10) (S)-3-Methyl-2-oxopentanoic acid <=> L-Isoleucine. L-Isoleucine + 2-Oxoglutarate <=> (S)-3-Methyl-2-oxopentanoic acid + L-Glutamate (R02199, EC 2.6.1.42). Catalysed by branched-chain amino acid aminotransferase: ACH33_04265, ACH33_11580.

[Reaction sequence 2]
(1) Oxaloacetate + Acetyl-CoA => Citrate. Citrate + CoA <=> Acetyl-CoA + H2O + Oxaloacetate (R00351, EC 2.3.3.1, 2.3.3.5). Catalysed by citrate synthase: ACH33_14735.
(2) Citrate => Isocitrate. Citrate <=> cis-Aconitate + H2O (R01325, EC 4.2.1.3). Catalysed by aconitate hydratase: ACH33_02655, ACH33_02875. Then: Isocitrate <=> cis-Aconitate + H2O (R01900, EC 4.2.1.3). Catalysed by aconitate hydratase: ACH33_02655, ACH33_02875. Alternatively: Citrate <=> Isocitrate (R01324, EC 4.2.1.3). Catalysed by aconitate hydratase: ACH33_02655, ACH33_02875.
(3) Isocitrate => 2-Oxoglutarate. Isocitrate + NADP+ <=> Oxalosuccinate + NADPH + H+ (R01899, EC 1.1.1.42). Catalysed by isocitrate dehydrogenase: ACH33_14730. Then: Oxalosuccinate <=> 2-Oxoglutarate + CO2 (R00268, EC 1.1.1.42). Catalysed by isocitrate dehydrogenase: ACH33_14730. Alternatively: Isocitrate + NADP+ <=> 2-Oxoglutarate + CO2 + NADPH + H+ (R00267, EC 1.1.1.42). Catalysed by isocitrate dehydrogenase: ACH33_14730. Alternatively: Isocitrate + NAD+ <=> 2-Oxoglutarate + CO2 + NADH + H+ (R00709, EC 1.1.1.41). Catalysed by isocitrate dehydrogenase (NAD+): ACH33_13865.

[Reaction sequence 3]
(1) L-Glutamate => N-Acetyl-L-glutamate. Acetyl-CoA + L-Glutamate <=> CoA + N-Acetyl-L-glutamate (R00259, EC 2.3.1.1). Catalysed by amino-acid N-acetyltransferase: ACH33_13410.
(2) N-Acetyl-L-glutamate => N-Acetyl-L-glutamate 5-phosphate. ATP + N-Acetyl-L-glutamate <=> ADP + N-Acetyl-L-glutamate 5-phosphate (R02649, EC 2.7.2.8). Catalysed by acetylglutamate kinase: ACH33_02130.
(3) N-Acetyl-L-glutamate 5-phosphate => N-Acetyl-L-glutamate 5-semialdehyde. N-Acetyl-L-glutamate 5-semialdehyde + Orthophosphate + NADP+ <=> N-Acetyl-L-glutamate 5-phosphate + NADPH + H+ (R03443, EC 1.2.1.38). Catalysed by N-acetyl-gamma-glutamyl-phosphate reductase: ACH33_02125.
(4) N-Acetyl-L-glutamate 5-semialdehyde => N-Acetylornithine. N-Acetylornithine + 2-Oxoglutarate <=> N-Acetyl-L-glutamate 5-semialdehyde + L-Glutamate (R02283, EC 2.6.1.11). Catalysed by acetylornithine/N-succinyldiaminopimelate aminotransferase: ACH33_02135.
(5) N-Acetylornithine => L-Ornithine. N-Acetylornithine + H2O <=> Acetate + L-Ornithine (R00669, EC 3.5.1.16). Catalysed by acetylornithine deacetylase: ACH33_16650.

[Reaction sequence 4]
(1) 3-Methyl-2-oxobutanoic acid + Acetyl-CoA => alpha-Isopropylmalate. alpha-Isopropylmalate + CoA <=> Acetyl-CoA + 3-Methyl-2-oxobutanoic acid + H2O (R01213, EC 2.3.3.13). Catalysed by 2-isopropylmalate synthase: ACH33_03555, ACH33_14300.
(2) alpha-Isopropylmalate => (2R,3S)-3-Isopropylmalate. alpha-Isopropylmalate <=> 2-Isopropylmaleate + H2O (R03968, EC 4.2.1.33). Catalysed by 3-isopropylmalate/(R)-2-methylmalate dehydratase large subunit: ACH33_10650; 3-isopropylmalate/(R)-2-methylmalate dehydratase small subunit: ACH33_10655. Then: (2R,3S)-3-Isopropylmalate <=> 2-Isopropylmaleate + H2O (R04001, EC 4.2.1.33). Catalysed by 3-isopropylmalate/(R)-2-methylmalate dehydratase large subunit: ACH33_10650; 3-isopropylmalate/(R)-2-methylmalate dehydratase small subunit: ACH33_10655.
(3) (2R,3S)-3-Isopropylmalate => 4-Methyl-2-oxopentanoate. (2R,3S)-3-Isopropylmalate + NAD+ <=> (2S)-2-Isopropyl-3-oxosuccinate + NADH + H+ (R04426, EC 1.1.1.85). Catalysed by 3-isopropylmalate dehydrogenase: ACH33_03560. Then: 4-Methyl-2-oxopentanoate + CO2 <=> (2S)-2-Isopropyl-3-oxosuccinate (R01652). Non-enzymatic.

[Reaction sequence 5 (genes listed for only part of it)]
(1) Pyruvate => (R)-2-Methylmalate. Reaction R07399. No gene is listed for this step.
(2) (R)-2-Methylmalate => 2-Methylmaleate. (R)-2-Methylmalate <=> 2-Methylmaleate + H2O (R03896, EC 4.2.1.35). Catalysed by 3-isopropylmalate/(R)-2-methylmalate dehydratase large subunit: ACH33_10650; 3-isopropylmalate/(R)-2-methylmalate dehydratase small subunit: ACH33_10655.
(3) 2-Methylmaleate => D-erythro-3-Methylmalate. 2-Methylmaleate + H2O <=> D-erythro-3-Methylmalate (R03898, EC 4.2.1.35). Catalysed by 3-isopropylmalate/(R)-2-methylmalate dehydratase large subunit: ACH33_10650; 3-isopropylmalate/(R)-2-methylmalate dehydratase small subunit: ACH33_10655.
(4) D-erythro-3-Methylmalate => 2-Oxobutanoate. 2-Oxobutanoate + CO2 + NADH + H+ <=> D-erythro-3-Methylmalate + NAD+ (R00994, EC 1.1.1.85). Catalysed by 3-isopropylmalate dehydrogenase: ACH33_03560.

[Further reactions]
- L-Aspartate => 4-Phospho-L-aspartate. ATP + L-Aspartate <=> ADP + 4-Phospho-L-aspartate (R00480, EC 2.7.2.4). Catalysed by aspartate kinase: ACH33_03795, ACH33_07550, ACH33_10330.
- 4-Phospho-L-aspartate => L-Aspartate 4-semialdehyde. L-Aspartate 4-semialdehyde + Orthophosphate + NADP+ <=> 4-Phospho-L-aspartate + NADPH + H+ (R02291, EC 1.2.1.11). Catalysed by aspartate-semialdehyde dehydrogenase: ACH33_07545.
- Links 2-Oxoglutarate + L-Phenylalanine and L-Glutamate + Phenylpyruvate. L-Phenylalanine + 2-Oxoglutarate <=> Phenylpyruvate + L-Glutamate (R00694, EC 2.6.1.1). Catalysed by aspartate aminotransferase: ACH33_12135.
- Links 2-Oxoglutarate + L-Tyrosine and L-Glutamate + 3-(4-Hydroxyphenyl)pyruvate. L-Tyrosine + 2-Oxoglutarate <=> 3-(4-Hydroxyphenyl)pyruvate + L-Glutamate (R00734, EC 2.6.1.1). Catalysed by aspartate aminotransferase: ACH33_12135.
- 2-Oxoglutarate => Succinyl-CoA. 2 Reduced ferredoxin + Succinyl-CoA + CO2 + 2 H+ <=> 2 Oxidized ferredoxin + 2-Oxoglutarate + CoA (R01197, EC 1.2.7.11, 1.2.7.3). Catalysed by 2-oxoglutarate/2-oxoacid ferredoxin oxidoreductase subunit alpha: ACH33_11985; 2-oxoglutarate/2-oxoacid ferredoxin oxidoreductase subunit beta: ACH33_11980.
- 2-Oxoglutarate => Succinyl-CoA. 2-Oxoglutarate + CoA + NAD+ <=> Succinyl-CoA + CO2 + NADH + H+ (R08549, EC 1.2.1.105). Catalysed by dihydrolipoyl dehydrogenase: acoL (ACH33_03880), ACH33_05105, ACH33_06270, ACH33_13025.
- 2-Oxoadipate => Glutaryl-CoA. 2-Oxoadipate + CoA + NAD+ <=> Glutaryl-CoA + CO2 + NADH + H+ (R01933, EC 1.2.1.-). Catalysed by dihydrolipoyl dehydrogenase: acoL, ACH33_05105, ACH33_06270, ACH33_13025.
- 2-Oxoadipate <=> L-2-Aminoadipate. L-2-Aminoadipate + 2-Oxoglutarate <=> 2-Oxoadipate + L-Glutamate (R01939, EC 2.6.1.39). Catalysed by 2-aminoadipate transaminase: ACH33_09440.
- Pyruvate => Acetyl-CoA. Pyruvate + CoA + NAD+ <=> Acetyl-CoA + CO2 + NADH + H+ (R00209, EC 1.2.1.104). Catalysed by pyruvate dehydrogenase E1 component subunit alpha: ACH33_05090; pyruvate dehydrogenase E1 component subunit beta: ACH33_05095; dihydrolipoyl dehydrogenase: acoL, ACH33_05105, ACH33_06270, ACH33_13025; pyruvate dehydrogenase E2 component (dihydrolipoyllysine-residue acetyltransferase): ACH33_03875, ACH33_05100.
- Pyruvate => Acetyl-CoA. 2 Reduced ferredoxin + Acetyl-CoA + CO2 + 2 H+ <=> 2 Oxidized ferredoxin + Pyruvate + CoA (R01196, EC 1.2.7.11). Catalysed by 2-oxoglutarate/2-oxoacid ferredoxin oxidoreductase subunit alpha: ACH33_11985; 2-oxoglutarate/2-oxoacid ferredoxin oxidoreductase subunit beta: ACH33_11980.
- 3-Methyl-2-oxobutanoic acid => 2-Methylpropanoyl-CoA. 3-Methyl-2-oxobutanoic acid + CoA + NAD+ <=> 2-Methylpropanoyl-CoA + CO2 + NADH + H+ (R01210, EC 1.2.1.25). Catalysed by 2-oxoisovalerate dehydrogenase E1 component subunit alpha: ACH33_06255, ACH33_13020; 2-oxoisovalerate dehydrogenase E1 component subunit beta: ACH33_06260, ACH33_13015; dihydrolipoyl dehydrogenase: acoL, ACH33_05105, ACH33_06270, ACH33_13025; 2-oxoisovalerate dehydrogenase E2 component (dihydrolipoyl transacylase): ACH33_06265, ACH33_13010.
- 2-Oxobutanoate <=> (S)-2-Aminobutanoate. (S)-2-Aminobutanoate + 2-Oxoglutarate <=> 2-Oxobutanoate + L-Glutamate (R10991, EC 2.6.1.42). Catalysed by branched-chain amino acid aminotransferase: ACH33_04265, ACH33_11580.
- (S)-3-Methyl-2-oxopentanoic acid => (S)-2-Methylbutanoyl-CoA. (S)-3-Methyl-2-oxopentanoic acid + CoA + NAD+ <=> (S)-2-Methylbutanoyl-CoA + CO2 + NADH + H+ (R03171, EC 1.2.1.25). Catalysed by 2-oxoisovalerate dehydrogenase E1 component subunit alpha: ACH33_06255, ACH33_13020; 2-oxoisovalerate dehydrogenase E1 component subunit beta: ACH33_06260, ACH33_13015; dihydrolipoyl dehydrogenase: acoL, ACH33_05105, ACH33_06270, ACH33_13025; 2-oxoisovalerate dehydrogenase E2 component (dihydrolipoyl transacylase): ACH33_06265, ACH33_13010.
- Oxaloacetate <=> L-Aspartate. L-Aspartate + 2-Oxoglutarate <=> Oxaloacetate + L-Glutamate (R00355, EC 2.6.1.1). Catalysed by aspartate aminotransferase: ACH33_12135.
- alpha-Isopropylmalate => (2R,3S)-3-Isopropylmalate. (2R,3S)-3-Isopropylmalate <=> alpha-Isopropylmalate (R10170, EC 4.2.1.33). Catalysed by 3-isopropylmalate/(R)-2-methylmalate dehydratase large subunit: ACH33_10650; 3-isopropylmalate/(R)-2-methylmalate dehydratase small subunit: ACH33_10655.
- (2R,3S)-3-Isopropylmalate => 4-Methyl-2-oxopentanoate. (2R,3S)-3-Isopropylmalate + NAD+ <=> 4-Methyl-2-oxopentanoate + CO2 + NADH + H+ (R10052, EC 1.1.1.85). Catalysed by 3-isopropylmalate dehydrogenase: ACH33_03560.
- 4-Methyl-2-oxopentanoate <=> L-Leucine. L-Leucine + 2-Oxoglutarate <=> 4-Methyl-2-oxopentanoate + L-Glutamate (R01090, EC 2.6.1.42). Catalysed by branched-chain amino acid aminotransferase: ACH33_04265, ACH33_11580.
- 4-Methyl-2-oxopentanoate => 3-Methylbutanoyl-CoA. 4-Methyl-2-oxopentanoate + CoA + NAD+ <=> 3-Methylbutanoyl-CoA + CO2 + NADH + H+ (R01651, EC 1.2.1.25). Catalysed by 2-oxoisovalerate dehydrogenase E1 component subunit alpha: ACH33_06255, ACH33_13020; 2-oxoisovalerate dehydrogenase E1 component subunit beta: ACH33_06260, ACH33_13015; dihydrolipoyl dehydrogenase: acoL, ACH33_05105, ACH33_06270, ACH33_13025; 2-oxoisovalerate dehydrogenase E2 component (dihydrolipoyl transacylase): ACH33_06265, ACH33_13010.
- L-Alanine <=> Pyruvate. L-Alanine + Glyoxylate <=> Pyruvate + Glycine (R00369, EC 2.6.1.44, 2.6.1.-). Catalysed by alanine-glyoxylate transaminase / serine-glyoxylate transaminase / serine-pyruvate transaminase: ACH33_11190; 2-aminoadipate transaminase: ACH33_09440.
- 2-(2'-Methylthio)ethylmalic acid <=> 3-(2'-Methylthio)ethylmalic acid (R08620, EC 4.2.1.170). Catalysed by 3-isopropylmalate/(R)-2-methylmalate dehydratase large subunit: ACH33_10650.
- Links 2-Oxo-5-methylthiopentanoic acid and Homomethionine. 2-Oxo-5-methylthiopentanoic acid + L-Amino acid <=> Homomethionine + 2-Oxo acid (R08622, EC 2.6.1.-). Catalysed by branched-chain amino acid aminotransferase: ACH33_04265, ACH33_11580.
- 2-(3'-Methylthio)propylmalic acid <=> 3-(3'-Methylthio)propylmalic acid (R08624, EC 4.2.1.170). Catalysed by 3-isopropylmalate/(R)-2-methylmalate dehydratase large subunit: ACH33_10650.
- Links 2-Oxo-6-methylthiohexanoic acid and Dihomomethionine. 2-Oxo-6-methylthiohexanoic acid + L-Amino acid <=> Dihomomethionine + 2-Oxo acid (R08626, EC 2.6.1.-). Catalysed by branched-chain amino acid aminotransferase: ACH33_04265, ACH33_11580.
- 2-(4'-Methylthio)butylmalic acid <=> 3-(4'-Methylthio)butylmalic acid (R08628, EC 4.2.1.170). Catalysed by 3-isopropylmalate/(R)-2-methylmalate dehydratase large subunit: ACH33_10650.
- 2-(5'-Methylthio)pentylmalic acid <=> 3-(5'-Methylthio)pentylmalic acid (R08634, EC 4.2.1.170). Catalysed by 3-isopropylmalate/(R)-2-methylmalate dehydratase large subunit: ACH33_10650.
- 2-(6'-Methylthio)hexylmalic acid <=> 3-(6'-Methylthio)hexylmalic acid (R08641, EC 4.2.1.170). Catalysed by 3-isopropylmalate/(R)-2-methylmalate dehydratase large subunit: ACH33_10650.
- 2-(7'-Methylthio)heptylmalic acid <=> 3-(7'-Methylthio)heptylmalic acid (R08645, EC 4.2.1.170). Catalysed by 3-isopropylmalate/(R)-2-methylmalate dehydratase large subunit: ACH33_10650.

This pathway is 2-Oxocarboxylic acid metabolism - Aneurinibacillus sp. XH2.
KEGG pathway anx01210
Class: Pathway map

[Modules complete in this genome]
- Valine/isoleucine biosynthesis, pyruvate => valine / 2-oxobutanoate => isoleucine (M00019)
- Ornithine biosynthesis, glutamate => ornithine (M00028)
- Citrate cycle, first carbon oxidation, oxaloacetate => 2-oxoglutarate (M00010)
- Citrate cycle, second carbon oxidation, 2-oxoglutarate => oxaloacetate (M00011)
- Leucine biosynthesis, 2-oxoisovalerate => 2-oxoisocaproate (M00432)
- Pyruvate oxidation, pyruvate => acetyl-CoA (M00307)
